Cardiolipin Biosynthesis CL(14:0/16:0/18:1(11Z)/18:1(9Z)) (SMP0008163, PW009021)

Organism: Saccharomyces cerevisiae
Category: Metabolic

Summary:
The biosynthesis of cardiolipin (CL) begins in the endoplasmic reticulum. Glycerone phosphate interacts with an NADPH resulting in the release of NADP and glycerol 3-phosphate. Glycerol 3-phosphate reacts with glycerol-3-phosphate O-acyltransferase resulting in the release of 1-acyl-sn-glycerol 3-phosphate (lysophosphatidic acid or LysoPA). The resulting compound reacts with an acyl-CoA via lysophosphatidate acyltransferase, resulting in the release of a phosphatidic acid (PA or 1,2-diacyl-sn-glycerol 3-phosphate). Phosphatidic acid is transported to the mitochondrial outer membrane. Once in, it gets transported into the mitochondrial inner membrane. The phosphatidic acid reacts with cytidine triphosphate through a phosphatidate cytidyltransferase resulting in the release of a CDP-diacylglycerol (CDP-DG). The resulting compound reacts with a glycerol 3-phosphate through a CDP-diacylglycerol-glycerol-3-phosphate 3-phosphatidyltransferase resulting in the release of cytidine monophosphate and phosphatidylglycerophosphate (PGP). PGP reacts with phosphatidylglycerophosphatase GEP4 resulting in the release of phosphatidylglycerol (PG). PG reacts with a CDP-DG through a cardiolipin synthase resulting in the release of CL and cytidine monophosphate. Cardiolipin remodelling begins with the removal of an acyl chain to form 1-monolysocardiolipin (1-MLCL) via the lipase Cld1p. This is followed by the enzyme Taz1p transferring an acyl chain from a phospholipid (e.g. phosphatidylcholine) to reform cardiolipin.

Reactions:
1. Hydrogen Ion + Glycerone phosphate + NADPH => NADP + Glycerol 3-phosphate
2. (2E)-Hexadecenoyl-CoA + Glycerol 3-phosphate => Coenzyme A + 1-palmitoylglycerol 3-phosphate; catalysed by Glycerol-3-phosphate O-acyltransferase (GPT2, SCT1)
3. Palmityl-CoA + 1-palmitoylglycerol 3-phosphate => Coenzyme A + PA(14:0/16:0); catalysed by oleoyl-CoA: lysophosphatidate acyltransferase (LOA1, ALE1, TGL4, SLC1, TGL5)
4. Transport: PA(14:0/16:0) [Mitochondrial Outer Membrane] => PA(14:0/16:0) [Inner Membrane]; transporter: Ups1/Mdm35p heterodimer (UPS1, MDM35)
5. Transport: PA(14:0/16:0) [Endoplasmic Reticulum] => PA(14:0/16:0) [Mitochondrial Outer Membrane]; transporter: ERMES COMPLEX (MMM1, MDM12, MDM10, MDM34)
6. Cytidine triphosphate + Hydrogen Ion + PA(14:0/16:0) => CDP-DG(14:0/16:0) + Pyrophosphate; catalysed by Phosphatidate cytidylyltransferase (CDS1, TAM41); EC 2.7.7.41
7. CDP-DG(14:0/16:0) + Glycerol 3-phosphate => PGP(14:0/16:0) + Cytidine monophosphate + Hydrogen Ion; catalysed by CDP-diacylglycerol--glycerol-3-phosphate 3-phosphatidyltransferase (PGS1); EC 2.7.8.5
8. PGP(14:0/16:0) + Water => PG(14:0/16:0) + Phosphate; catalysed by Phosphatidylglycerophosphatase GEP4, mitochondrial (GEP4); EC 3.1.3.27
9. CDP-DG(18:1(11Z)/18:1(9Z)) + PG(14:0/16:0) => Cytidine monophosphate + CL(14:0/16:0/18:1(11Z)/18:1(9Z)) + Hydrogen Ion; catalysed by Cardiolipin synthase (CMP-forming) (CRD1); EC 2.7.8.41
10. CL(14:0/16:0/18:1(11Z)/18:1(9Z)) => CL(14:0/16:0/18:1(11Z)/18:1(9Z)) (the change is not specified)
11. CL(14:0/16:0/18:1(11Z)/18:1(9Z)) => 1-MLCL(0:0/16:0/16:0/16:0); catalysed by lipase Cldp1 (CENPK1137D_3078)
12. 1-MLCL(0:0/16:0/16:0/16:0) => 2-MLCL(16:0/16:0/16:0/0:0)
13. 2-MLCL(16:0/16:0/16:0/0:0) => 2-MLCL(16:0/16:0/16:0/0:0) (the change is not specified)
14. 2-MLCL(16:0/16:0/16:0/0:0) => CL(14:0/16:0/18:1(11Z)/18:1(9Z)); catalysed by transacylase Taz1p (CENPK1137D_1833)

Proteins:
Glycerol-3-phosphate O-acyltransferase 2 (GPT2, P36148); Glycerol-3-phosphate O-acyltransferase 1 (SCT1, P32784); acyl-CoA:lyso-phospholipid acyltransferase (ALE1, Q08548); Probable 1-acyl-sn-glycerol-3-phosphate acyltransferase (SLC1, P33333); Lipase 4 (TGL4, P36165); Lysophosphatidic acid:oleoyl-CoA acyltransferase 1 (LOA1, Q06508); Lipase 5 (TGL5, Q12043); CDP-diacylglycerol--glycerol-3-phosphate 3-phosphatidyltransferase (PGS1, P25578); Phosphatidate cytidylyltransferase, mitochondrial (TAM41, P53230); Phosphatidylglycerophosphatase GEP4, mitochondrial (GEP4, P38812); Protein UPS1, mitochondrial (UPS1, Q05776); Mitochondrial distribution and morphology protein 34 (MDM34, P53083); Phosphatidate cytidylyltransferase (CDS1, P38221); Mitochondrial distribution and morphology protein 35 (MDM35, O60200); Maintenance of mitochondrial morphology protein 1 (MMM1, P41800); Mitochondrial distribution and morphology protein 10 (MDM10, P18409); Mitochondrial distribution and morphology protein 12 (MDM12, Q92328); Cardiolipin synthase (CMP-forming) (CRD1, Q07560); lipase Cldp1 (CENPK1137D_3078, N1P9W4); transacylase Taz1p (CENPK1137D_1833, N1NWI7)

Metabolites:
(2E)-Hexadecenoyl-CoA; 1-MLCL(0:0/16:0/16:0/16:0); 1-palmitoylglycerol 3-phosphate; 2-MLCL(16:0/16:0/16:0/0:0); CDP-DG(14:0/16:0); CDP-DG(18:1(11Z)/18:1(9Z)); CL(14:0/16:0/18:1(11Z)/18:1(9Z)); Coenzyme A; Cytidine monophosphate; Cytidine triphosphate; Glycerol 3-phosphate; Glycerone phosphate; Hydrogen Ion; NADP; NADPH; PA(14:0/16:0); PG(14:0/16:0); PGP(14:0/16:0); Palmityl-CoA; Phosphate; Pyrophosphate; Water